Inositol phosphate metabolism in Burkholderia cenocepacia (strain AU 1054)
Subsystem of Path2Models BMID000000141218, a genome-scale metabolic model of Burkholderia cenocepacia (strain AU 1054). It holds 17 reactions and 30 genes.
The model assigns no subsystems; reactions are grouped by the KEGG pathway of their KEGG reaction, so a group may be only a fragment of its pathway. Arrows are two-way because the pipeline did not curate directions.

reaction | equation | compartment | EC | gene rule | PMID
MNXR5115_i: D-glyceraldehyde-3-phosphate aldose-ketose-isomerase | glycerone phosphate <=> D-glyceraldehyde 3-phosphate | intracellular | 5.3.1.1 | Bcen_1639 or MetaCyc_GHKX_1680_MONOMER | -
MNXR3547_i: 1D-myo-Inositol 4-phosphate phosphohydrolase | H2O + 1D-myo-inositol 4-phosphate(2-) <=> myo-inositol + phosphate | intracellular | 3.1.3.25 | Bcen_5992 | -
MNXR3546_i: 1D-myo-Inositol 3-phosphate phosphohydrolase | H2O + 1D-myo-inositol 3-phosphate(2-) <=> myo-inositol + phosphate | intracellular | 3.1.3.25 | Bcen_5992 or MetaCyc_GHKX_6078_MONOMER or MetaCyc_GHKX_1557_MONOMER | -
MNXR3109_i: myo-Inositol:NAD+ 2-oxidoreductase | H(+) + NADH(2-) + 2,4,6/3,5-pentahydroxycyclohexanone <=> myo-inositol + NAD(+) | intracellular | 1.1.1.18 | Bcen_0946 or Bcen_2075 | -
MNXR3542_i: 1D-myo-Inositol 1-phosphate phosphohydrolase | H2O + 1D-myo-inositol 1-phosphate(2-) <=> myo-inositol + phosphate | intracellular | 3.1.3.25 | Bcen_5992 or MetaCyc_GHKX_6078_MONOMER or MetaCyc_GHKX_1557_MONOMER | -
MNXR3607_i: 3-Oxopropanoate:NAD+ oxidoreductase (decarboxylating, CoA-acetylating) | CoA + 3-oxopropanoate + NAD(+) <=> NADH(2-) + CO(2) + acetyl-CoA(4-) | intracellular | 1.2.1.-, 1.2.1.18, 1.2.1.27 | Bcen_0950 or Bcen_3406 or Bcen_4052 or Bcen_4319 or MetaCyc_GHKX_3481_MONOMER or MetaCyc_GHKX_4127_MONOMER or MetaCyc_GHKX_4393_MONOMER or MetaCyc_GHKX_975_MONOMER | -
MNXR5704_i: 3-Oxopropanoate:NADP+ oxidoreductase (decarboxylating, CoA-acetylating) | CO(2) + acetyl-CoA(4-) + NADPH <=> CoA + 3-oxopropanoate + NADP(+) | intracellular | 1.2.1.-, 1.2.1.18 | Bcen_0950 or Bcen_3406 or Bcen_4052 or Bcen_4319 | -
MNXR7164_i: 2-Deoxy-5-keto-D-gluconic acid 6-phosphate Dihydroxyacetone phosphate-lyase | 3-oxopropanoate + glycerone phosphate <=> 6-phosphonato-5-dehydro-2-deoxy-D-gluconate(3-) | intracellular | 4.1.2.13, 4.1.2.29 | MetaCyc_GHKX_2059_MONOMER | -
MNXR8291_i: ATP:5-dehydro-2-deoxy-D-gluconate 6-phosphotransferase | H(+) + 6-phosphonato-5-dehydro-2-deoxy-D-gluconate(3-) + ADP <=> 5-dehydro-2-deoxy-D-gluconate + ATP | intracellular | 2.7.1.92 | Bcen_0941 or MetaCyc_GHKX_966_MONOMER | -
MNXR18179_i: 5-Deoxy-glucuranate isomerase | 5-dehydro-2-deoxy-D-gluconate <=> 5-deoxy-D-glucuronate | intracellular | 5.3.1.-, 5.3.1.n1 | Bcen_0938 | -
MNXR60863_i: 3D-(3,5/4)-Trihydroxycyclohexane-1,2-dione acylhydrolase (decyclizing) | H(+) + 3D-3,5/4-trihydroxycyclohexane-1,2-dione + H2O <=> H(+) + 5-deoxy-D-glucuronate | intracellular | 3.7.1.-, 3.7.1.n2 | Bcen_0940 | -
MNXR36685_i: D-chiro-inositol:NAD+ oxidoreductase | H(+) + NADH(2-) + 2D-2,3,5/4,6-pentahydroxycyclohexanone <=> 1D-chiro-inositol + NAD(+) | intracellular | 1.1.1.18, 1.1.1.n6 | Bcen_0946 or Bcen_2075 | -
MNXR15313_i: 1-Phosphatidyl-D-myo-inositol inositolphosphohydrolase | H2O + a 1-phosphatidyl-1D-myo-inositol <=> 1,2-diacyl-sn-glycerol + 1D-myo-inositol 1-phosphate(2-) | intracellular | 3.1.4.3, 4.6.1.13 | Bcen_0687 or Bcen_2532 or Bcen_3132 or Bcen_3906 or Bcen_4021 or Bcen_5326 or Bcen_3596 | -
MNXR54751_i: 1-Phosphatidyl-1D-myo-inositol-4,5-bisphosphate inositoltrisphosphohydrolase | H2O + 1-phosphatidyl-1D-myo-inositol 3,4-bisphosphate <=> H(+) + 1D-myo-inositol 1,4,5-trisphosphate + 1,2-diacyl-sn-glycerol | intracellular | 3.1.4.11 | - | -
MNXR57735_i: 2,4,6/3,5-Pentahydroxycyclohexanone hydro-lyase | H(+) + 3D-3,5/4-trihydroxycyclohexane-1,2-dione + H2O <=> 2,4,6/3,5-pentahydroxycyclohexanone | intracellular | 4.2.1.44 | Bcen_0939 or Bcen_0947 | -
MNXR36686_i: R09952 | 2,4,6/3,5-pentahydroxycyclohexanone <=> 2D-2,3,5/4,6-pentahydroxycyclohexanone | intracellular | 5.3.99.-, 5.3.99.n1 | Bcen_2074 | -
MNXR60386_i: 1D-myo-inositol-3-phosphate lyase (isomerizing) | beta-D-glucose 6-phosphate(2-) <=> 1D-myo-inositol 3-phosphate(2-) | intracellular | 5.5.1.4 | - | -